Fatty acid elongation in Ralstonia pickettii (strain 12J)
Subsystem of Path2Models BMID000000141919, a genome-scale metabolic model of Ralstonia pickettii (strain 12J). It holds 25 reactions and 41 genes.
The model assigns no subsystems; reactions are grouped by the KEGG pathway of their KEGG reaction, so a group may be only a fragment of its pathway. Arrows are two-way because the pipeline did not curate directions.

reaction | equation | compartment | EC | gene rule | PMID
butanoyl-CoA:acetyl-CoA C-butanoyltransferase | CoA + 3-oxohexanoyl-CoA ⇌ acetyl-CoA(4-) + butanoyl-CoA | intracellular | 2.3.1.155, 2.3.1.16, 2.3.1.9 | Rpic_0126 or Rpic_0414 or Rpic_1445 or Rpic_1910 or Rpic_1915 or Rpic_4928 or Rpic_0350 or Rpic_2457 | -
Hexanoyl-CoA:acetyl-CoA C-acyltransferase | CoA + 3-oxooctanoyl-CoA ⇌ acetyl-CoA(4-) + hexanoyl-CoA | intracellular | 2.3.1.155, 2.3.1.16, 2.3.1.9 | Rpic_0350 or Rpic_2457 | -
Octanoyl-CoA:acetyl-CoA C-acyltransferase | CoA + 3-oxodecanoyl-CoA ⇌ acetyl-CoA(4-) + octanoyl-CoA(4-) | intracellular | 2.3.1.155, 2.3.1.16, 2.3.1.9 | Rpic_0350 or Rpic_2457 | -
Decanoyl-CoA:acetyl-CoA C-acyltransferase | CoA + 3-oxolauroyl-CoA ⇌ acetyl-CoA(4-) + decanoyl-CoA | intracellular | 2.3.1.155, 2.3.1.16, 2.3.1.9 | Rpic_0350 or Rpic_2457 | -
Lauroyl-CoA:acetyl-CoA C-acyltransferase | CoA + 3-oxotetradecanoyl-CoA ⇌ acetyl-CoA(4-) + lauroyl-CoA(4-) | intracellular | 2.3.1.155, 2.3.1.16, 2.3.1.9 | Rpic_0350 or Rpic_2457 | -
myristoyl-CoA:acetylCoA C-myristoyltransferase | CoA + 3-oxopalmitoyl-CoA(4-) ⇌ acetyl-CoA(4-) + myristoyl-CoA(4-) | intracellular | 2.3.1.155, 2.3.1.16, 2.3.1.9 | Rpic_0350 or Rpic_2457 | -
trans-Tetradec-2-enoyl-CoA reductase | H(+) + NADPH + trans-tetradec-2-enoyl-CoA ⇌ myristoyl-CoA(4-) + NADP(+) | intracellular | 1.3.1.38, 1.3.1.8 | Rpic_0104 or Rpic_0417 or Rpic_2177 or Rpic_2632 or Rpic_3835 | -
hexadecanoyl-CoA:NADP+ trans-2-oxidoreductase | H(+) + (E)-hexadec-2-enoyl-CoA + NADPH ⇌ NADP(+) + palmitoyl-CoA | intracellular | 1.3.1.38, 1.3.1.8 | Rpic_0104 or Rpic_0417 or Rpic_2177 or Rpic_2632 or Rpic_3835 | -
trans-Dodec-2-enoyl-CoA reductase | H(+) + NADPH + trans-dodec-2-enoyl-CoA(4-) ⇌ lauroyl-CoA(4-) + NADP(+) | intracellular | 1.3.1.38, 1.3.1.8 | Rpic_0104 or Rpic_0417 or Rpic_2177 or Rpic_2632 or Rpic_3835 | -
trans-Dec-2-enoyl-CoA reductase | H(+) + trans-dec-2-enoyl-CoA + NADPH ⇌ decanoyl-CoA + NADP(+) | intracellular | 1.3.1.38, 1.3.1.8 | Rpic_0104 or Rpic_0417 or Rpic_2177 or Rpic_2632 or Rpic_3835 | -
trans-Oct-2-enoyl-CoA reductase | H(+) + NADPH + trans-oct-2-enoyl-CoA ⇌ octanoyl-CoA(4-) + NADP(+) | intracellular | 1.3.1.38, 1.3.1.8 | Rpic_0104 or Rpic_0417 or Rpic_2177 or Rpic_2632 or Rpic_3835 | -
trans-Hex-2-enoyl-CoA reductase | H(+) + NADPH + trans-hex-2-enoyl-CoA ⇌ NADP(+) + hexanoyl-CoA | intracellular | 1.3.1.38, 1.3.1.8 | Rpic_0104 or Rpic_0417 or Rpic_1444 or Rpic_2177 or Rpic_2632 or Rpic_3835 | -
Palmitoyl-CoA hydrolase | H2O + palmitoyl-CoA ⇌ H(+) + palmitate + CoA | intracellular | 3.1.2.2, 3.1.2.22 | Rpic_0353 or Rpic_1863 or Rpic_0109 or Rpic_0413 or Rpic_3104 or Rpic_3685 or Rpic_3980 | -
(S)-hydroxyhexanoyl-CoA:NAD+ oxidoreductase | H(+) + NADH(2-) + 3-oxohexanoyl-CoA ⇌ (S)-3-hydroxyhexanoyl-CoA + NAD(+) | intracellular | 1.1.1.211, 1.1.1.35 | Rpic_0349 or Rpic_1447 or Rpic_4929 | -
(S)-Hydroxyhexanoyl-CoA hydro-lyase | H2O + trans-hex-2-enoyl-CoA ⇌ (S)-3-hydroxyhexanoyl-CoA | intracellular | 4.2.1.-, 4.2.1.17, 4.2.1.74 | Rpic_0159 or Rpic_2628 or Rpic_3114 or Rpic_4929 | -
(S)-hydroxyoctanoyl-CoA:NAD+ oxidoreductase | H(+) + NADH(2-) + 3-oxooctanoyl-CoA ⇌ (S)-3-hydroxyoctanoyl-CoA + NAD(+) | intracellular | 1.1.1.211, 1.1.1.35 | Rpic_0349 or Rpic_1447 or Rpic_4929 | -
(S)-Hydroxyoctanoyl-CoA hydro-lyase | H2O + trans-oct-2-enoyl-CoA ⇌ (S)-3-hydroxyoctanoyl-CoA | intracellular | 4.2.1.17, 4.2.1.74 | Rpic_0159 or Rpic_2628 or Rpic_3114 or Rpic_4929 | -
(S)-hydroxydecanoyl-CoA:NAD+ oxidoreductase | H(+) + NADH(2-) + 3-oxodecanoyl-CoA ⇌ (S)-3-hydroxydecanoyl-CoA + NAD(+) | intracellular | 1.1.1.211, 1.1.1.35 | Rpic_0349 or Rpic_1447 or Rpic_4929 | -
(S)-Hydroxydecanoyl-CoA hydro-lyase | H2O + trans-dec-2-enoyl-CoA ⇌ (S)-3-hydroxydecanoyl-CoA | intracellular | 4.2.1.17, 4.2.1.74 | Rpic_0159 or Rpic_2628 or Rpic_3114 or Rpic_4929 or MetaCyc_GH94_3893_MONOMER or MetaCyc_GH94_3943_MONOMER or MetaCyc_GH94_4035_MONOMER or MetaCyc_GH94_4036_MONOMER or MetaCyc_GH94_4539_MONOMER or MetaCyc_GH94_4770_MONOMER or MetaCyc_GH94_101_MONOMER or MetaCyc_GH94_117_MONOMER or MetaCyc_GH94_158_MONOMER or MetaCyc_GH94_352_MONOMER or MetaCyc_GH94_2199_MONOMER or MetaCyc_GH94_2665_MONOMER or MetaCyc_GH94_3159_MONOMER or MetaCyc_GH94_3160_MONOMER | -
(S)-3-hydroxydodecanoyl-CoA:NAD+ oxidoreductase | H(+) + NADH(2-) + 3-oxolauroyl-CoA ⇌ (S)-3-hydroxylauroyl-CoA + NAD(+) | intracellular | 1.1.1.211, 1.1.1.35 | Rpic_0349 or Rpic_1447 or Rpic_4929 | -
(S)-3-Hydroxydodecanoyl-CoA hydro-lyase | H2O + trans-dodec-2-enoyl-CoA(4-) ⇌ (S)-3-hydroxylauroyl-CoA | intracellular | 4.2.1.17, 4.2.1.74 | Rpic_0159 or Rpic_2628 or Rpic_3114 or Rpic_4929 | -
(S)-3-Hydroxytetradecanoyl-CoA:NAD+ oxidoreductase | H(+) + NADH(2-) + 3-oxotetradecanoyl-CoA ⇌ (S)-3-hydroxytetradecanoyl-CoA + NAD(+) | intracellular | 1.1.1.211, 1.1.1.35 | Rpic_0349 or Rpic_1447 or Rpic_4929 | -
(S)-3-Hydroxytetradecanoyl-CoA hydro-lyase | H2O + trans-tetradec-2-enoyl-CoA ⇌ (S)-3-hydroxytetradecanoyl-CoA | intracellular | 4.2.1.17, 4.2.1.74 | Rpic_0159 or Rpic_2628 or Rpic_3114 or Rpic_4929 | -
(S)-3-Hydroxyhexadecanoyl-CoA:NAD+ oxidoreductase | H(+) + NADH(2-) + 3-oxopalmitoyl-CoA(4-) ⇌ NAD(+) + (S)-3-hydroxypalmitoyl-CoA | intracellular | 1.1.1.211, 1.1.1.35 | Rpic_0349 or Rpic_1447 or Rpic_4929 | -
(S)-3-Hydroxyhexadecanoyl-CoA hydro-lyase | H2O + (E)-hexadec-2-enoyl-CoA ⇌ (S)-3-hydroxypalmitoyl-CoA | intracellular | 4.2.1.17, 4.2.1.74 | Rpic_0159 or Rpic_2628 or Rpic_3114 or Rpic_4929 | -

Genes: Rpic_0126, Rpic_0414, Rpic_1445, Rpic_1910, Rpic_1915, Rpic_4928, Rpic_0350, Rpic_2457, Rpic_0349, Rpic_1447, Rpic_4929, Rpic_0159, Rpic_2628, Rpic_3114, MetaCyc_GH94_3893_MONOMER, MetaCyc_GH94_3943_MONOMER, MetaCyc_GH94_4035_MONOMER, MetaCyc_GH94_4036_MONOMER, MetaCyc_GH94_4539_MONOMER, MetaCyc_GH94_4770_MONOMER, MetaCyc_GH94_101_MONOMER, MetaCyc_GH94_117_MONOMER, MetaCyc_GH94_158_MONOMER, MetaCyc_GH94_352_MONOMER, MetaCyc_GH94_2199_MONOMER, MetaCyc_GH94_2665_MONOMER, MetaCyc_GH94_3159_MONOMER, MetaCyc_GH94_3160_MONOMER, Rpic_0353, Rpic_1863, Rpic_0109, Rpic_0413, Rpic_3104, Rpic_3685, Rpic_3980, Rpic_0104, Rpic_0417, Rpic_2177, Rpic_2632, Rpic_3835, Rpic_1444